D-Arginine and D-ornithine metabolism in an organism or community that the file does not name
Subsystem of 1496.3071.PATRIC.KEGGprot.bhi (csbl/cdifficile_diet_interactions), a genome-scale metabolic model of an organism or community that the file does not name. It holds 4 reactions and 4 genes.
The model file names no subsystems; reactions are grouped by the subsystem or pathway that their identifiers have in BiGG, VMH, KEGG or MetaCyc, so a group may be only a fragment of its pathway.
Identifiers like cdf:CD630_04480 are KEGG genes, often of other species, which seem to stand in for this genome's matching genes.

1. Ornithine Racemase, EC 5.1.1.10, 5.1.1.12, 5.1.1.9
   Ornithine <-> D-Ornithine  (cytosol)
   Genes: cdf:CD630_04480

2. D-Ornithine 4,5-aminomutase, EC 5.4.3.5
   D-Ornithine <-> 2,4-Diaminopentanoate  (cytosol)
   Genes: cdf:CD630_04450 or cdf:CD630_04460

3. D-Threo-2,4-Diaminopentanoate:Nadp+ Oxidoreductase(Deaminating), EC 1.4.1.12
   2,4-Diaminopentanoate + H2O + NADP <-> 2-Amino-4-oxopentanoate + NADPH + NH3 + H+  (cytosol)
   Genes: cdf:CD630_04420

4. D-threo-2,4-diaminopentanoate:NAD+ oxidoreductase (deaminating), EC 1.4.1.12
   H2O + NAD + 2,4-Diaminopentanoate <-> NADH + NH3 + H+ + 2-Amino-4-oxopentanoate  (cytosol)
   Genes: cdf:CD630_04420